Oscillatoria-nigro-viridis (paromita98/RECONSTRUCTION-OF-GENOME-SCALE-METABOLIC-MODEL): L-proline degradation I
Organism: an organism or community that the file does not name
8 reactions and 1 gene.

1. L-Glutamate 5-semialdehyde:NAD+ oxidoreductase (rxn00183_c0), EC 1.2.1.88, 1.5.1.12
   H2O + NAD + L-Glutamate5-semialdehyde → 2 H+ + NADH + L-Glutamate  (cytosol)
   Genes: NC_019729_1_976207_977715
   KEGG R00245; MetaNetX MNXR103352

2. L-glutamate 5-semialdehyde dehydratase (spontaneous) (rxn02374_c0)
   L-Glutamate5-semialdehyde → H2O + H+ + 1-Pyrroline-5-carboxylate  (cytosol)
   KEGG R03314; MetaNetX MNXR99897

3. (S)-1-pyrroline-5-carboxylate:NAD+ oxidoreductase (rxn00503_c0), EC 1.2.1.88, 1.5.1.12
   2 H2O + NAD + 1-Pyrroline-5-carboxylate → H+ + NADH + L-Glutamate  (cytosol)
   Genes: NC_019729_1_976207_977715
   KEGG R00707; MetaNetX MNXR102301

4. (S)-1-pyrroline-5-carboxylate:NADP+ oxidoreductase (rxn00504_c0), EC 1.2.1.88, 1.5.1.12
   2 H2O + NADP + 1-Pyrroline-5-carboxylate → H+ + L-Glutamate + NADPH  (cytosol)
   Genes: NC_019729_1_976207_977715
   KEGG R00708; MetaNetX MNXR106651

5. L-1-Pyrroline-3-hydroxy-5-carboxylate:NAD+ oxidoreductase (rxn03071_c0), EC 1.2.1.88, 1.5.1.12
   2 H2O + NAD + 3-Hydroxy-L-1-pyrroline-5-carboxylate ⇌ H+ + NADH + 4-Hydroxy-L-glutamate  (cytosol)
   Genes: NC_019729_1_976207_977715

6. L-1-Pyrroline-3-hydroxy-5-carboxylate:NADP+ oxidoreductase (rxn03072_c0), EC 1.2.1.88, 1.5.1.12
   2 H2O + NADP + 3-Hydroxy-L-1-pyrroline-5-carboxylate ⇌ H+ + NADPH + 4-Hydroxy-L-glutamate  (cytosol)
   Genes: NC_019729_1_976207_977715

7. L-erythro-4-Hydroxyglutamate:NAD+ oxidoreductase (rxn03424_c0), EC 1.2.1.88, 1.5.1.12
   2 H+ + NADH + 4-Hydroxy-L-glutamate ⇌ H2O + NAD + L-4-Hydroxyglutamatesemialdehyde  (cytosol)
   Genes: NC_019729_1_976207_977715

8. proline oxidase (rxn13741_c0), EC 1.5.1.2
   L-Proline + Ubiquinone-8 → H+ + 1-Pyrroline-5-carboxylate + Ubiquinol-8  (cytosol)